cyanide detoxification I in Isoalcanivorax pacificus
Subsystem of Alcanivorax-pacificus (paromita98/RECONSTRUCTION-OF-GENOME-SCALE-METABOLIC-MODEL), a genome-scale metabolic model of Isoalcanivorax pacificus. It holds 3 reactions.

1. Cysteine hydrogen-sulfide-lyase (adding HCN) (rxn02041_c0), EC 4.4.1.9
   HCN + Cysteine ⇌ H+ + H2S + L-3-Cyanoalanine  (cytosol)
   KEGG R02846, R03524; MetaNetX MNXR107771

2. L-cysteine hydrogen-sulfide-lyase (adding HCN) (rxn02516_c0), EC 4.4.1.9
   L-Cysteine + HCN → H+ + H2S + L-3-Cyanoalanine  (cytosol)
   KEGG R02846, R03524; MetaNetX MNXR107771

3. Cysteine hydrogen-sulfide-lyase (adding HCN) (rxn15370_c0), EC 4.4.1.9
   HCN + D-Cysteine → H+ + H2S + L-3-Cyanoalanine  (cytosol)